D-Amino acid metabolism - Streptococcus dysgalactiae subsp. equisimilis AC-2713
KEGG pathway sdc00470
Organism: Streptococcus dysgalactiae subsp. equisimilis AC-2713 (Prokaryotes > Bacteria > Bacilli > Streptococcus)
Projected from a reference pathway through KEGG orthologs, so not all of it need apply to this organism.
Class: Metabolism > Metabolism of other amino acids

Reactions
- L-Alanine <=> D-Alanine (R00401, EC 5.1.1.1). Catalysed by alanine racemase: alr (SDSE_1947).
- D-Alanine => D-Alanyl-D-alanine. ATP + 2 D-Alanine <=> ADP + Orthophosphate + D-Alanyl-D-alanine (R01150, EC 6.3.2.4). Catalysed by D-alanine-D-alanine ligase: ddl (SDSE_1571).
- D-Alanine => O-D-Alanyl-poly(ribitol phosphate). ATP + D-Alanine + Poly(ribitol phosphate) <=> AMP + Diphosphate + O-D-Alanyl-poly(ribitol phosphate) (R02718, EC 6.1.1.13). Catalysed by D-alanine--poly(phosphoribitol) ligase subunit 1: dltA (SDSE_1292), dltC (SDSE_1290).
- D-Glutamate => UDP-N-acetylmuramoyl-L-alanyl-D-glutamate. ATP + UDP-N-acetylmuramoyl-L-alanine + D-Glutamate <=> ADP + Orthophosphate + UDP-N-acetylmuramoyl-L-alanyl-D-glutamate (R02783, EC 6.3.2.9). Catalysed by UDP-N-acetylmuramoylalanine--D-glutamate ligase: murD (SDSE_1619).
- L-Glutamate <=> D-Glutamate (R00260, EC 5.1.1.3). Catalysed by glutamate racemase: glr (SDSE_0432).
